A KEGG organism pathway
Organism: Burkholderia mallei 2002734299 (Prokaryotes > Bacteria > Betaproteobacteria > Burkholderia)
The steps and any description are KEGG's general ones. This genome's genes are matched to them by orthology.

## Reactions
- L-Tryptophan => L-Formylkynurenine. L-Tryptophan + Oxygen <=> L-Formylkynurenine (R00678, EC 1.13.11.11). Catalysed by tryptophan 2,3-dioxygenase: kynA (BM45_668).
- L-Formylkynurenine => L-Kynurenine. L-Formylkynurenine + H2O <=> Formate + L-Kynurenine (R01959, EC 3.5.1.9). Catalysed by arylformamidase: BM45_1958; arylformamidase: kynB (BM45_670).
- 3-Hydroxy-L-kynurenine => 3-Hydroxyanthranilate. 3-Hydroxy-L-kynurenine + H2O <=> 3-Hydroxyanthranilate + L-Alanine (R02668, EC 3.7.1.3). Catalysed by kynureninase: kynU (BM45_669).
- 3-Hydroxyanthranilate => Cinnavalininate. 2 3-Hydroxyanthranilate + 4 Oxygen <=> Cinnavalininate + 2 Superoxide + 2 Hydrogen peroxide + 2 H+ (R02670, EC 1.11.1.21, 1.11.1.6). Catalysed by catalase: BM45_3376; catalase-peroxidase: katG (BM45_2558).
- Indole-3-acetaldehyde => Indole-3-acetate. Indole-3-acetaldehyde + NAD+ + H2O <=> Indole-3-acetate + NADH + H+ (R02678, EC 1.2.1.3). Catalysed by aldehyde dehydrogenase (NAD+): BM45_1142, BM45_1591.
- (Indol-3-yl)acetamide => Indole-3-acetate. (Indol-3-yl)acetamide + H2O <=> Indole-3-acetate + Ammonia (R03096, EC 3.5.1.4, 3.5.1.-). Catalysed by amidase: BM45_3287, BM45_4484, BM45_2194, BM45_3064; indoleacetamide hydrolase: BM45_4173.
- L-Formylkynurenine => Formylanthranilate. L-Formylkynurenine + H2O <=> Formylanthranilate + L-Alanine (R03936, EC 3.7.1.3). Catalysed by kynureninase: kynU.
- Formylanthranilate => Anthranilate. Formylanthranilate + H2O <=> Formate + Anthranilate (R00988, EC 3.5.1.9). Catalysed by arylformamidase: BM45_1958; arylformamidase: kynB.
- L-Kynurenine => Anthranilate. L-Kynurenine + H2O <=> Anthranilate + L-Alanine (R00987, EC 3.7.1.3). Catalysed by kynureninase: kynU.
- 2-Oxoadipate => Glutaryl-CoA. 2-Oxoadipate + CoA + NAD+ <=> Glutaryl-CoA + CO2 + NADH + H+ (R01933, EC 1.2.1.-). Catalysed by dihydrolipoyl dehydrogenase: lpdA (BM45_4524), lpdA (BM45_1213), lpdA (BM45_1650); 2-oxoglutarate dehydrogenase E2 component (dihydrolipoamide succinyltransferase): sucB (BM45_1651).
- Glutaryl-CoA => Crotonoyl-CoA. Glutaryl-CoA + Electron-transferring flavoprotein <=> Crotonoyl-CoA + Reduced electron-transferring flavoprotein + CO2 (R02488, EC 1.3.8.6). Catalysed by glutaryl-CoA dehydrogenase: BM45_848.
- Crotonoyl-CoA => (S)-3-Hydroxybutanoyl-CoA. (S)-3-Hydroxybutanoyl-CoA <=> Crotonoyl-CoA + H2O (R03026, EC 4.2.1.17). Catalysed by enoyl-CoA hydratase: BM45_4862; 3-hydroxyacyl-CoA dehydrogenase / enoyl-CoA hydratase / 3-hydroxybutyryl-CoA epimerase: BM45_54.
- (S)-3-Hydroxybutanoyl-CoA => Acetoacetyl-CoA. (S)-3-Hydroxybutanoyl-CoA + NAD+ <=> Acetoacetyl-CoA + NADH + H+ (R01975, EC 1.1.1.35). Catalysed by 3-hydroxyacyl-CoA dehydrogenase / enoyl-CoA hydratase / 3-hydroxybutyryl-CoA epimerase: BM45_54.
- Acetoacetyl-CoA => Acetyl-CoA. 2 Acetyl-CoA <=> CoA + Acetoacetyl-CoA (R00238, EC 2.3.1.16, 2.3.1.9). Catalysed by acetyl-CoA C-acetyltransferase: BM45_229, BM45_55, BM45_1468, BM45_1576, BM45_1581.
- 5-Hydroxy-N-formylkynurenine => 5-Hydroxykynurenine. 5-Hydroxy-N-formylkynurenine + H2O <=> 5-Hydroxykynurenine + Formate (R04911, EC 3.5.1.9). Catalysed by arylformamidase: BM45_1958; arylformamidase: kynB.
- 5-Hydroxyindoleacetaldehyde => 5-Hydroxyindoleacetate. 5-Hydroxyindoleacetaldehyde + NAD+ + H2O <=> 5-Hydroxyindoleacetate + H+ + NADH (R04903, EC 1.2.1.3). Catalysed by aldehyde dehydrogenase (NAD+): BM45_1142, BM45_1591.

This pathway is Tryptophan metabolism - Burkholderia mallei 2002734299.
KEGG pathway bmab00380
Class: Metabolism > Amino acid metabolism
